Organism: Rattus norvegicus
Category: Metabolite Pathway / Metabolic
Propagated by homology from SMP0021808

Reactions among these elements:
1. Dihydroxyacetone phosphate + NADH => Glycerol 3-phosphate + NAD; enzyme: Glycerol-3-phosphate dehydrogenase [NAD(+)], cytoplasmic
2. cis-Vaccenoyl-CoA + Glycerol 3-phosphate => Coenzyme A + LysoPA(18:1(11Z)/0:0); enzyme: Glycerol-3-phosphate acyltransferase (Gpat2), glycerol-3-phosphate acyltransferase
3. LysoPA(18:1(11Z)/0:0) + Palmitoleyl-CoA => Coenzyme A + PA(18:1(11Z)/16:1(9Z)); enzyme: 1-Acyl-sn-glycerol-3-phosphate acyltransferase
4. PA(18:1(11Z)/16:1(9Z)) + Water => DG(18:1(11Z)/16:1(9Z)/0:0) + Phosphate; enzyme: Phosphatidate phosphatase
5. DG(18:1(11Z)/16:1(9Z)/0:0) + Stearidonoyl-CoA => TG(18:1(11Z)/16:1(9Z)/18:4(6Z,9Z,12Z,15Z)) + Coenzyme A; enzyme: Diacylglycerol O-acyltransferase

Proteins:
Glycerol-3-phosphate dehydrogenase [NAD(+)], cytoplasmic (Gpd1, Q5I0F4)

Metabolites:
cis-Vaccenoyl-CoA; Coenzyme A; DG(18:1(11Z)/16:1(9Z)/0:0); Dihydroxyacetone phosphate; Glycerol 3-phosphate; Hydrogen Ion; LysoPA(18:1(11Z)/0:0); NAD; NADH; PA(18:1(11Z)/16:1(9Z)); Palmitoleyl-CoA; Phosphate; Stearidonoyl-CoA; TG(18:1(11Z)/16:1(9Z)/18:4(6Z,9Z,12Z,15Z)); Water

Description:
A triglyceride (TG, triacylglycerol, TAG, or triacylglyceride) is an ester derived from glycerol and three fatty acids. Triglycerides are the main constituents of body fat in humans and other animals, as well as vegetable fat. They are also present in the blood to enable the bidirectional transference of adipose fat and blood glucose from the liver, and are a major component of human skin oils. (Wikipedia) De novo biosynthesis of triglycerides is also known as the phosphatidic acid pathway, and it is mainly associated with the liver and adipose tissue. All membrane-localized enzymes are coloured dark green in the image. First, dihydroxyacetone phosphate (or glycerone phosphate) from glycolysis is used by the cytosolic enzyme glycerol-3-phosphate dehydrogenase [NAD(+)] to synthesize sn-glycerol 3-phosphate. Second, the mitochondrial outer membrane enzyme glycerol-3-phosphate acyltransferase esterifies an acyl-group to the sn-1 position of sn-glycerol 3-phosphate to form 1-acyl-sn-glycerol 3-phosphate (lysophosphatidic acid or LPA). The next three steps are localized to the endoplasmic reticulum membrane. The enzyme 1-acyl-sn-glycerol-3-phosphate acyltransferase converts LPA into phosphatidic acid (1,2-diacyl-sn-glycerol 3-phosphate) by esterifying an acyl-group to the sn-2 position of the glycerol backbone. Next, magnesium-dependent phosphatidate phosphatase catalyzes the conversion of phosphatidic acid into diacylglycerol. Last, the enzyme diacylglycerol O-acyltransferase synthesizes triacylglycerol from diacylglycerol and a fatty acyl-CoA.

References:
PMID 15057822, PMID 22673903

Pathway: De Novo Triacylglycerol Biosynthesis TG(18:1(11Z)/16:1(9Z)/18:4(6Z,9Z,12Z,15Z)) (SMP0171112)